One subsystem of blankName (saracardoso/Metabolic_Models), a genome-scale metabolic model of Homo sapiens: 104 reactions and 138 genes.

- ADP + H2O -> AMP + H+ + Pi in the cytosol. MAR03998 (EC 3.6.1.5, 3.6.1.6), encoded by ENTPD2 or ENTPD1 or ENTPD3 or CANT1 or ENTPD5 or ENTPD8 or ENTPD4 or ENTPD6. PMID 11278936. Closed in the default model.
- ATP -> cAMP + PPi in the cytosol. MAR04000 (EC 4.6.1.1, 4.6.1.2), encoded by (GUCY1B1 and GUCY1A1) or GUCY2C or ADCY2 or GUCY2F or ADCY7 or ADCY4 or GUCY2D or ADCY3 or ADCY10 or GUCY1A2 or ADCY8 or NPR2 or ADCY9 or ADCY1 or NPR1 or ADCY5 or ADCY6. PMID 10966920, 15659711.
- cAMP + H2O -> AMP + H+ in the cytosol. MAR04014 (EC 3.1.4.17), encoded by PDE4A or PDE8A or PDE6C or PDE4C or PDE10A or PDE8B or PDE4D or PDE1A or PDE1B or PDE11A or PDE6A or PDE6B or IL18BP or PDE5A or PDE6H or PDE3B or PDE1C or PDE6D or PDE9A or PDE7B or PDE3A or PDE4B or PDE6G or PDE2A or PDE7A. PMID 10441464, 11368177, 14604994, 17324123, 3007144. Closed in the default model.
- 2 ADP -> AMP + ATP in the cytosol. MAR04002 (EC 2.7.4.3), encoded by AK2 or AK6 or AK1 or AK7 or AK3 or AK5 or AK9 or AK4 or AK8 or TAF9. PMID 16798851, 1969292, 211388, 6182143, 6244157. Closed in the default model.
- 2 ADP -> AMP + ATP in the mitochondria. MAR04004 (EC 2.7.4.3), encoded by AK2 or AK6 or AK1 or AK7 or AK3 or AK5 or AK9 or AK4 or AK8 or TAF9. PMID 16798851, 1969292, 211388, 6182143, 6244157. Closed in the default model.
- AMP + H2O -> adenosine + Pi in the cytosol. MAR04010 (EC 3.1.3.5), encoded by ACP3 or NT5C2 or NT5C1A or NT5C3A or NT5C or NT5E or NT5C3B or RBAK or NT5C1B or NT5M or NT5C1B-RDH14. PMID 1550832. Closed in the default model.
- adenosine + ATP -> ADP + AMP + H+ in the cytosol. MAR04012 (EC 2.7.1.20, 2.7.1.74), encoded by ADK or DCK. PMID 132087, 3030413, 6315069. Closed in the default model.
- adenosine + H2O -> inosine + NH3 in the cytosol. MAR04481 (EC 3.5.4.4), encoded by ADA2 or ADA. PMID 15016824.
- inosine + Pi <-> hypoxanthine + ribose-1-phosphate in the cytosol. MAR04574 (EC 2.4.2.1), encoded by PNP. PMID 2301, 37803.
- IMP + PPi <-> hypoxanthine + PRPP in the cytosol. MAR04418 (EC 2.4.2.8), encoded by HPRT1. PMID 16861950.
- H2O + hypoxanthine + NAD+ -> H+ + NADH + xanthine in the cytosol. MAR04519 (EC 1.17.1.4), encoded by XDH. PMID 2713424, 8248161. Closed in the default model.
- H2O + NAD+ + xanthine -> H+ + NADH + urate in the cytosol. MAR04646 (EC 1.17.1.4), encoded by XDH. PMID 11246119, 12632927. Closed in the default model.
- H2O2 + urate -> alloxan + 2 H+ + urea in the cytosol. MAR06602 (EC 1.11.1.7), encoded by PRDX6 or EPX or PXDN or PXDNL or LPO. PMID 10600166. Closed in the default model.
- H2O + urate radical <-> hydroxide + urate in the cytosol. MAR06605, no gene assigned. PMID 8325534.
- ascorbate + urate radical <-> monodehydroascorbate + urate in the cytosol. MAR06606, no gene assigned. PMID 8325534.
- H2O + O2 + urate <-> 5-hydroxyisourate + H2O2 in the cytosol. MAR06611 (EC 1.7.3.3), no gene assigned.
- 5-hydroxyisourate + H2O -> allantoin + CO2 in the cytosol. MAR06610, no gene assigned. PMID 8248161, 11342423.
- urate -> H+ + urate radical in the cytosol. RE2591C (EC 2.5.1.18), no gene assigned. PMID 8325534. Closed in the default model.
- H2O + urate radical -> hydroxyl radical + urate in the cytosol. MAR06607, no gene assigned. Closed in the default model.
- H2O + O2 + xanthine -> H2O2 + urate in the cytosol. MAR04649 (EC 1.17.3.2), encoded by XDH. PMID 16087479, 1643670, 16756494, 18600557, 8343533.
- Pi + xanthosine <-> ribose-1-phosphate + xanthine in the cytosol. MAR04663 (EC 2.4.2.1), encoded by PNP. PMID 2301, 37803.
- guanosine + Pi <-> guanine + ribose-1-phosphate in the cytosol. MAR04651 (EC 2.4.2.15, 2.4.2.1), encoded by PNP. PMID 2301, 37803.
- GMP + PPi <-> guanine + PRPP in the cytosol. MAR04452 (EC 2.4.2.8), encoded by HPRT1. PMID 15178494, 17081813, 7402756.
- guanine + H2O -> NH3 + xanthine in the cytosol. MAR04518 (EC 3.5.4.3), encoded by GDA. PMID 10348987, 14342518, 16742482, 4821397, 4822729, 950009. Closed in the default model.
- PRPP + xanthine -> PPi + xanthosine-5-phosphate in the cytosol. MAR04664 (EC 2.4.2.22), encoded by HPRT1.
- ATP + glutamine + H2O + xanthosine-5-phosphate -> AMP + glutamate + GMP + 2 H+ + PPi in the cytosol. MAR04046 (EC 6.3.5.2), encoded by GMPS. PMID 3436958, 6260205, 8089153.
- ADP + GDP <-> ATP + GMP in the cytosol. MAR04020 (EC 2.7.4.8), encoded by GUK1. PMID 8663313.
- GMP + H+ + NADPH -> IMP + NADP+ + NH3 in the cytosol. MAR04419 (EC 1.7.1.7), encoded by GMPR2 or GMPR. PMID 12009299, 12669231. Closed in the default model.
- FAICAR <-> H2O + IMP in the cytosol. MAR04038 (EC 3.5.4.10), encoded by ATIC. PMID 8567683, 9332377.
- H2O + IMP + NAD+ -> H+ + NADH + xanthosine-5-phosphate in the cytosol. MAR04040 (EC 1.1.1.205), encoded by IMPDH1 or IMPDH2. PMID 4371273. Closed in the default model.
- ATP + NH3 + xanthosine-5-phosphate -> AMP + GMP + H+ + PPi in the cytosol. MAR04453 (EC 6.3.4.1), encoded by GMPS. PMID 6260205, 6698284, 7559506, 7706277, 8089153.
- GMP + H2O -> guanosine + Pi in the cytosol. MAR04449 (EC 3.1.3.5), encoded by ACP3 or NT5C2 or NT5C1A or NT5C3A or NT5C or NT5E or NT5C3B or RBAK or NT5C1B or NT5M or NT5C1B-RDH14. PMID 10899995. Closed in the default model.
- H2O + xanthosine-5-phosphate -> Pi + xanthosine in the cytosol. MAR04705 (EC 3.1.3.5), encoded by ACP3 or NT5C2 or NT5C1A or NT5C3A or NT5C or NT5E or NT5C3B or RBAK or NT5C1B or NT5M or NT5C1B-RDH14. PMID 11690631, 17405878, 6284244, 7999131. Closed in the default model.
- aspartate + GTP + IMP -> adenylosuccinate + GDP + 2 H+ + Pi in the cytosol. MAR04042 (EC 6.3.4.4), encoded by ADSS2 or ADSS1. PMID 1592113. Closed in the default model.
- H2O + IMP -> inosine + Pi in the cytosol. MAR04417 (EC 3.1.3.5), encoded by ACP3 or NT5C2 or NT5C1A or NT5C3A or NT5C or NT5E or NT5C3B or RBAK or NT5C1B or NT5M or NT5C1B-RDH14. PMID 11690631, 7999131. Closed in the default model.
- ATP + inosine -> ADP + H+ + IMP in the cytosol. Insosine Kinase, no gene assigned. Closed in the default model.
- 2-deoxy-D-ribose-1-phosphate + guanine <-> deoxyguanosine + Pi in the cytosol. MAR04603 (EC 2.4.2.1, 2.4.2.4), encoded by TYMP or PNP. PMID 2301, 37803.
- ATP + deoxyguanosine -> ADP + dGMP + H+ in the cytosol. MAR04600 (EC 2.7.1.113), encoded by DGUOK. PMID 15748706.
- dGMP + H2O -> deoxyguanosine + Pi in the cytosol. MAR04602 (EC 3.1.3.5), encoded by ACP3 or NT5C2 or NT5C1A or NT5C3A or NT5C or NT5E or NT5C3B or RBAK or NT5C1B or NT5M or NT5C1B-RDH14. PMID 11690631, 17405878, 6284244, 7999131. Closed in the default model.
- ADP + dGDP <-> ATP + dGMP in the cytosol. MAR05353 (EC 2.7.4.8), encoded by GUK1. PMID 164875, 211390, 3024975, 4307347, 5552394.
- AMP + PPi <-> adenine + PRPP in the cytosol. MAR04085 (EC 2.4.2.7), encoded by APRT. PMID 6778226, 692402.
- 2-deoxy-D-ribose-1-phosphate + adenine <-> deoxyadenosine + Pi in the cytosol. MAR04695 (EC 2.4.2.1, 2.4.2.4), encoded by TYMP or PNP. PMID 2301, 37803.
- deoxyadenosine + H2O -> deoxyinosine + NH3 in the cytosol. MAR04694 (EC 3.5.4.4), encoded by ADA2 or ADA. PMID 12381379, 4625871, 9388.
- 2-deoxy-D-ribose-1-phosphate + hypoxanthine <-> deoxyinosine + Pi in the cytosol. MAR04709 (EC 2.4.2.1, 2.4.2.4), encoded by TYMP or PNP. PMID 2301, 37803.
- adenine + H2O -> hypoxanthine + NH3 in the cytosol. MAR09797, no gene assigned. Closed in the default model.
- H2O + hypoxanthine + O2 -> H2O2 + xanthine in the cytosol. MAR04520 (EC 1.17.3.2), encoded by XDH. PMID 11993848, 1643670, 3010873, 8343533. Closed in the default model.
- glutamine + H2O + PRPP -> 5-phosphoribosylamine + glutamate + PPi in the cytosol. MAR04406 (EC 2.4.2.14), encoded by PPAT. PMID 447621, 8380692.
- 5-phosphoribosylamine + ATP + glycine -> ADP + GAR + H+ + Pi in the cytosol. MAR04799 (EC 6.3.4.13), encoded by GART. PMID 8299947.
- adenosine + GTP -> AMP + GDP + H+ in the cytosol. Adenosine Kinase, no gene assigned. PMID 16816105, 17403938. Closed in the default model.
- adenosine + dGTP -> AMP + dGDP + H+ in the cytosol. Adenosine Kinase, no gene assigned. PMID 16816105, 17403938. Closed in the default model.
- dGDP + H+ + PEP -> dGTP + pyruvate in the cytosol. MAR04573 (EC 2.7.1.40), encoded by PKM or PKLR. PMID 1009117, 7154942.
- ADP + dGTP -> ATP + dGDP in the cytosol. MAR04570 (EC 2.7.4.6), encoded by NME1-NME2 or NME3 or NME4 or NME5 or NME7 or NME6 or NME1 or NME2. PMID 11768308, 2546816, 2832402. Closed in the default model.
- AMP + H2O -> adenosine + Pi in the extracellular. MAR04081 (EC 3.1.3.5), encoded by ACP3 or NT5C2 or NT5C1A or NT5C3A or NT5C or NT5E or NT5C3B or RBAK or NT5C1B or NT5M or NT5C1B-RDH14. PMID 1550832. Closed in the default model.
- adenosine + H2O -> inosine + NH3 in the extracellular. MAR04482 (EC 3.5.4.4), encoded by ADA2 or ADA. PMID 15016824.
- AMP + H2O -> adenosine + Pi in the mitochondria. MAR04082 (EC 3.1.3.5), encoded by ACP3 or NT5C2 or NT5C1A or NT5C3A or NT5C or NT5E or NT5C3B or RBAK or NT5C1B or NT5M or NT5C1B-RDH14. PMID 1550832. Closed in the default model.
- GTP -> cGMP + PPi in the cytosol. MAR04022 (EC 4.6.1.1, 4.6.1.2), encoded by (GUCY1B1 and GUCY1A1) or GUCY2C or ADCY2 or GUCY2F or ADCY7 or ADCY4 or GUCY2D or ADCY3 or ADCY10 or GUCY1A2 or ADCY8 or NPR2 or ADCY9 or ADCY1 or NPR1 or ADCY5 or ADCY6. PMID 11952099.
- cGMP + H2O -> GMP + H+ in the cytosol. MAR04048 (EC 3.1.4.17, 3.1.4.35), encoded by PDE4A or PDE8A or PDE6C or PDE4C or PDE10A or PDE8B or PDE4D or PDE1A or PDE1B or PDE11A or PDE6A or PDE6B or IL18BP or PDE5A or PDE6H or PDE3B or PDE1C or PDE6D or PDE9A or PDE7B or PDE3A or PDE4B or PDE6G or PDE2A or PDE7A. PMID 14604994. Closed in the default model.
- AMP + H2O -> IMP + NH3 in the cytosol. MAR04080 (EC 3.5.4.17, 3.5.4.6), encoded by AMPD2 or AMPD1 or AMPD3. PMID 12482028, 7034783.
- AMP + PPi <-> adenine + PRPP in the extracellular. MAR04086 (EC 2.4.2.7), encoded by APRT. PMID 6778226, 692402.
- GDP + H2O -> GMP + H+ + Pi in the extracellular. MAR04134 (EC 3.6.1.5, 3.6.1.6, 3.6.1.42), encoded by ENTPD2 or ENTPD1 or ENTPD3 or CANT1 or ENTPD5 or ENTPD8 or ENTPD4 or ENTPD6. PMID 8529670.
- GMP + H2O -> guanosine + Pi in the extracellular. MAR04450 (EC 3.1.3.5), encoded by ACP3 or NT5C2 or NT5C1A or NT5C3A or NT5C or NT5E or NT5C3B or RBAK or NT5C1B or NT5M or NT5C1B-RDH14. PMID 10899995.
- ADP + GDP <-> ATP + GMP in the mitochondria. MAR04135 (EC 2.7.4.8), encoded by GUK1. PMID 8663313.
- ADP + GMP + H+ -> ATP + guanosine in the mitochondria. MAR04451 (EC 2.7.1.73), no gene assigned.
- GTP + H2O -> GMP + H+ + PPi in the cytosol. MAR04168 (EC 3.6.1.19, 3.6.1.8), encoded by ITPA. PMID 11278832, 4310599.
- GDP + H+ + PEP -> GTP + pyruvate in the cytosol. MAR04171 (EC 2.7.1.40), encoded by PKM or PKLR. PMID 1009117, 7154942.
- H2O + ITP -> H+ + IDP + Pi in the extracellular. MAR04290 (EC 3.6.1.5), encoded by ENTPD1 or ENTPD3 or ENTPD8. PMID 15652174, 16752921, 17095758. Closed in the default model.
- AMP + fumarate -> adenylosuccinate in the cytosol. MAR04412 (EC 4.3.2.2), encoded by TNRC6B or ADSL. PMID 1872474. Closed in the default model.
- glucose + ITP -> glucose-6-phosphate + H+ + IDP in the cytosol. MAR04486 (EC 2.7.1.1), encoded by HKDC1 or HK1 or HK2 or HK3. PMID 16906315, 7061426, 7150652, 8717435. Closed in the default model.
- fructose + ITP -> fructose-6-phosphate + H+ + IDP in the cytosol. MAR04488 (EC 2.7.1.1), encoded by HKDC1 or HK1 or HK2 or HK3. PMID 16906315, 7061426, 7150652, 8717435. Closed in the default model.
- ITP + mannose -> H+ + IDP + mannose-6-phosphate in the cytosol. MAR04492 (EC 2.7.1.1), encoded by HKDC1 or HK1 or HK2 or HK3. PMID 16906315, 7061426, 7150652, 8717435. Closed in the default model.
- glucosamine + ITP -> glucosamine-6-phosphate + H+ + IDP in the cytosol. MAR04495 (EC 2.7.1.1), encoded by HKDC1 or HK1 or HK2 or HK3. PMID 16906315, 7061426, 7150652, 8717435. Closed in the default model.
- ATP + thioredoxin -> dATP + H2O + oxidized thioredoxin in the cytosol. MAR04611 (EC 1.17.4.1), encoded by (RRM2B and TXN2 and RRM1 and RRM2) or (RRM2B and TXN and RRM1 and RRM2). PMID 6121703, 8074691.
- dATP + glucose -> dADP + glucose-6-phosphate + H+ in the cytosol. MAR04487 (EC 2.7.1.1), encoded by HKDC1 or HK1 or HK2 or HK3. PMID 16906315, 7061426, 7150652, 8717435. Closed in the default model.
- dADP + H+ + PEP -> dATP + pyruvate in the cytosol. MAR04421 (EC 2.7.1.40), encoded by PKM or PKLR. PMID 1009117, 7154942.
- dATP + fructose -> dADP + fructose-6-phosphate + H+ in the cytosol. MAR04489 (EC 2.7.1.1), encoded by HKDC1 or HK1 or HK2 or HK3. PMID 16906315, 7061426, 7150652, 8717435. Closed in the default model.
- ADP + dADP -> ATP + dAMP in the cytosol. MAR04480 (EC 2.7.4.11, 2.7.4.3), encoded by AK2 or ACADVL or AK6 or ACOX3 or AK1 or ACADM or AK7 or AK3 or ACAD8 or AK5 or AK9 or AK4 or AK8 or ACAD9. PMID 11768308. Closed in the default model.
- dAMP + H2O -> deoxyadenosine + Pi in the cytosol. MAR04632 (EC 3.1.3.5), encoded by ACP3 or NT5C2 or NT5C1A or NT5C3A or NT5C or NT5E or NT5C3B or RBAK or NT5C1B or NT5M or NT5C1B-RDH14. PMID 11690631, 17405878, 6284244, 7999131. Closed in the default model.
- dATP + mannose -> dADP + H+ + mannose-6-phosphate in the cytosol. MAR04493 (EC 2.7.1.1), encoded by HKDC1 or HK1 or HK2 or HK3. PMID 16906315, 7061426, 7150652, 8717435. Closed in the default model.
- dATP + glucosamine -> dADP + glucosamine-6-phosphate + H+ in the cytosol. MAR04496 (EC 2.7.1.1), encoded by HKDC1 or HK1 or HK2 or HK3. PMID 16906315, 7061426, 7150652, 8717435.
- ADP + dATP -> ATP + dADP in the cytosol. MAR04044 (EC 2.7.4.6), encoded by NME1-NME2 or NME3 or NME4 or NME5 or NME7 or NME6 or NME1 or NME2. PMID 11768308. Closed in the default model.
- ADP + thioredoxin -> dADP + H2O + oxidized thioredoxin in the cytosol. MAR04612 (EC 1.17.4.1), encoded by (RRM2B and TXN2 and RRM1 and RRM2) or (RRM2B and TXN and RRM1 and RRM2). PMID 6121703, 8074691.
- GTP + thioredoxin -> dGTP + H2O + oxidized thioredoxin in the cytosol. MAR04614 (EC 1.17.4.1), encoded by (RRM2B and TXN2 and RRM1 and RRM2) or (RRM2B and TXN and RRM1 and RRM2). PMID 6121703, 8074691.
- GDP + thioredoxin -> dGDP + H2O + oxidized thioredoxin in the cytosol. MAR04615 (EC 1.17.4.1), encoded by (RRM2B and TXN2 and RRM1 and RRM2) or (RRM2B and TXN and RRM1 and RRM2). PMID 6121703, 8074691.
- CTP + thioredoxin -> dCTP + H2O + oxidized thioredoxin in the cytosol. MAR04617 (EC 1.17.4.1), encoded by (RRM2B and TXN2 and RRM1 and RRM2) or (RRM2B and TXN and RRM1 and RRM2). PMID 6121703, 8074691.
- thioredoxin + UTP -> dUTP + H2O + oxidized thioredoxin in the cytosol. MAR04618 (EC 1.17.4.1), encoded by (RRM2B and TXN2 and RRM1 and RRM2) or (RRM2B and TXN and RRM1 and RRM2). PMID 6121703, 8074691.
- CDP + thioredoxin -> dCDP + H2O + oxidized thioredoxin in the cytosol. MAR04619 (EC 1.17.4.1), encoded by (RRM2B and TXN2 and RRM1 and RRM2) or (RRM2B and TXN and RRM1 and RRM2). PMID 6121703, 8074691.
- thioredoxin + UDP -> dUDP + H2O + oxidized thioredoxin in the cytosol. MAR04621 (EC 1.17.4.1), encoded by (RRM2B and TXN2 and RRM1 and RRM2) or (RRM2B and TXN and RRM1 and RRM2). PMID 6121703, 8074691.
- 5-phosphoribosyl-4-carboxy-5-aminoimidazole + H+ <-> AIR + CO2 in the cytosol. MAR04804 (EC 4.1.1.21), encoded by PAICS. PMID 4772278.
- ATP + glutamine + H2O + N-formyl-GAR -> 5-phosphoribosylformylglycinamidine + ADP + glutamate + H+ + Pi in the cytosol. MAR04808 (EC 6.3.5.3), encoded by PFAS. PMID 6722784.
- 5-phosphoribosylformylglycinamidine + ATP -> ADP + AIR + 2 H+ + Pi in the cytosol. MAR04802 (EC 6.3.3.1), encoded by GART. PMID 4084560.
- 5-phosphoribosyl-4-carboxy-5-aminoimidazole + aspartate + ATP -> ADP + H+ + Pi + SAICAR in the cytosol. MAR04810 (EC 6.3.2.6), encoded by PAICS. PMID 17224163.
- AICAR + fumarate <-> SAICAR in the cytosol. MAR04812 (EC 4.3.2.2), encoded by TNRC6B or ADSL. PMID 1872474.
- 10-formyl-THF + AICAR <-> FAICAR + THF in the cytosol. MAR04814 (EC 2.1.2.3), encoded by ATIC. PMID 11381136.
- GTP + uridine -> GDP + H+ + UMP in the cytosol. MAR05301 (EC 2.7.1.48), encoded by UCK1 or UCK2 or UCKL1. Closed in the default model.
- H2O2 + urate -> alloxan + 2 H+ + urea in the extracellular. MAR06603 (EC 1.11.1.7), encoded by PRDX6 or EPX or PXDN or PXDNL or LPO. PMID 10600166. Closed in the default model.
- ADP-ribose + H2O -> AMP + 2 H+ + ribose-5-phosphate in the cytosol. MAR07144 (EC 3.6.1.13, 3.6.1.53), encoded by TRPM2 or NUDT5 or ADPRM or NUDT9. Closed in the default model.
- H2O + hypoxanthine + O2 -> H2O2 + xanthine in the peroxisome. MAR08755 (EC 1.17.3.2), encoded by XDH. Closed in the default model.
- H2O + NAD+ + xanthine -> H+ + NADH + urate in the peroxisome. MAR04648 (EC 1.17.1.4), encoded by XDH. PMID 11246119, 12632927. Closed in the default model.
- H2O + O2 + xanthine -> H2O2 + urate in the peroxisome. MAR04650 (EC 1.17.3.2), encoded by XDH. PMID 16087479, 1643670, 16756494, 18600557, 8343533. Closed in the default model.
- ADP + GTP -> ATP + GDP in the cytosol. MAR04016 (EC 2.7.4.6), encoded by NME1-NME2 or NME3 or NME4 or NME5 or NME7 or NME6 or NME1 or NME2. PMID 11768308. Closed in the default model.
- ADP + GTP -> ATP + GDP in the mitochondria. MAR04018 (EC 2.7.4.6), encoded by NME1-NME2 or NME3 or NME4 or NME5 or NME7 or NME6 or NME1 or NME2. PMID 11768308. Closed in the default model.
- ADP + ITP -> ATP + IDP in the cytosol. MAR04291 (EC 2.7.4.6), encoded by NME1-NME2 or NME3 or NME4 or NME5 or NME7 or NME6 or NME1 or NME2. PMID 11768308. Closed in the default model.
- ADP + dATP -> ATP + dADP in the mitochondria. MAR04420 (EC 2.7.4.6), encoded by NME1-NME2 or NME3 or NME4 or NME5 or NME7 or NME6 or NME1 or NME2. PMID 11768308. Closed in the default model.
- ADP + dGTP -> ATP + dGDP in the mitochondria. MAR04572 (EC 2.7.4.6), encoded by NME1-NME2 or NME3 or NME4 or NME5 or NME7 or NME6 or NME1 or NME2. PMID 11768308, 2546816, 2832402.

Subsystem: Purine metabolism